# 2-Oxocarboxylic acid metabolism - Microbacterium sp. PAMC21962
KEGG pathway micp01210
Organism: Microbacterium sp. PAMC21962 (Prokaryotes > Bacteria > Actinomycetota > Microbacterium)
Derived from the reference map by orthology, which does not show that the pathway is active here.
Only part of this genome's gene assignments is listed here.
Class: Pathway map

2-Oxocarboxylic acids, also called 2-oxo acids and alpha-keto acids, are the most elementary set of metabolites that includes pyruvate (2-oxopropanoate), 2-oxobutanoate, oxaloacetate (2-oxosuccinate) and 2-oxoglutarate. This diagram illustrates the architecture of chain extension and modification reaction modules for 2-oxocarboxylic acids. The chain extension module RM001 is a tricarboxylic pathway where acetyl-CoA derived carbon is used to extend the chain length by one. The chain modification modules RM002 (including RM032) and RM033, together with a reductive amination step (RC00006 or RC00036), generate basic and branched-chain amino acids, respectively. The modification module RM030 is used in the biosynthesis of glucosinolates, a class of plant secondary metabolites, for conversion to oxime followed by addition of thio-glucose moiety. Furthermore, the chain extension from 2-oxoadipate to 2-oxosuberate is followed by coenzyme B biosynthesis in methonogenic archaea.

Reactions:
- N-Acetyl-L-glutamate 5-phosphate => N-Acetyl-L-glutamate 5-semialdehyde. N-Acetyl-L-glutamate 5-semialdehyde + Orthophosphate + NADP+ <=> N-Acetyl-L-glutamate 5-phosphate + NADPH + H+ (R03443, EC 1.2.1.38). Catalysed by N-acetyl-gamma-glutamyl-phosphate reductase: argC (KY498_00365).
- 2-Oxoglutarate => Succinyl-CoA. 2-Oxoglutarate + CoA + NAD+ <=> Succinyl-CoA + CO2 + NADH + H+ (R08549, EC 1.2.1.105). Catalysed by dihydrolipoyl dehydrogenase: lpdA (KY498_00805), lpdA (KY498_02240).
- 2-Oxoadipate => Glutaryl-CoA. 2-Oxoadipate + CoA + NAD+ <=> Glutaryl-CoA + CO2 + NADH + H+ (R01933, EC 1.2.1.-). Catalysed by dihydrolipoyl dehydrogenase: lpdA.
- Pyruvate => Acetyl-CoA. Pyruvate + CoA + NAD+ <=> Acetyl-CoA + CO2 + NADH + H+ (R00209, EC 1.2.1.104). Catalysed by dihydrolipoyl dehydrogenase: lpdA.
- 3-Methyl-2-oxobutanoic acid => 2-Methylpropanoyl-CoA. 3-Methyl-2-oxobutanoic acid + CoA + NAD+ <=> 2-Methylpropanoyl-CoA + CO2 + NADH + H+ (R01210, EC 1.2.1.25). Catalysed by dihydrolipoyl dehydrogenase: lpdA.
- (S)-3-Methyl-2-oxopentanoic acid => (S)-2-Methylbutanoyl-CoA. (S)-3-Methyl-2-oxopentanoic acid + CoA + NAD+ <=> (S)-2-Methylbutanoyl-CoA + CO2 + NADH + H+ (R03171, EC 1.2.1.25). Catalysed by dihydrolipoyl dehydrogenase: lpdA.
- 4-Methyl-2-oxopentanoate => 3-Methylbutanoyl-CoA. 4-Methyl-2-oxopentanoate + CoA + NAD+ <=> 3-Methylbutanoyl-CoA + CO2 + NADH + H+ (R01651, EC 1.2.1.25). Catalysed by dihydrolipoyl dehydrogenase: lpdA.
